One subsystem of Pseudomonas_aeruginosa_RSW1_SEED_model (liaochen1988/Source_code_for_Pseudomonas_Metabolomics_Paper), a genome-scale metabolic model of Pseudomonas aeruginosa: 15 reactions and 20 genes.
The model file names no subsystems; reactions are grouped by the subsystem or pathway that their identifiers have in BiGG, VMH, KEGG or MetaCyc, so a group may be only a fragment of its pathway.

reaction | equation | compartment | EC | gene rule | PMID
(S)-lactaldehyde:NAD+ oxidoreductase | H2O + NAD + L-Lactaldehyde <-> NADH + 2 H+ + L-Lactate | cytosol_0 | 1.2.1.-, 1.2.1.21, 1.2.1.22 | fig|287.6644.peg.4744 or fig|287.6644.peg.4743 | -
(S)-Lactate:ferricytochrome-c 2-oxidoreductase | 2 Cytochrome c3+ + L-Lactate <-> Pyruvate + 2 H+ + 2 Cytochrome c2+ | cytosol_0 | 1.1.2.3 | fig|287.6644.peg.3166 or fig|287.6644.peg.5681 | -
Lactate ferricytochrome c 2 oxidoreductase | 2 Cytochrome c3+ + D-Lactate <-> Pyruvate + 2 H+ + 2 Cytochrome c2+ | cytosol_0 | 1.1.2.4 | fig|287.6644.peg.4844 or fig|287.6644.peg.2371 | -
Pyruvaldehyde:NAD+ oxidoreductase | H2O + NAD + 2-Oxopropanal <-> NADH + Pyruvate + 2 H+ | cytosol_0 | 1.2.1.22, 1.2.1.23, 1.2.1.3 | fig|287.6644.peg.3392 or fig|287.6644.peg.4499 | -
ATP:pyruvate,water phosphotransferase | H2O + ATP + Pyruvate -> Phosphate + AMP + Phosphoenolpyruvate + 3 H+ | cytosol_0 | 2.7.9.2 | fig|287.6644.peg.3961 | -
phosphate oxaloacetate carboxy lyase adding phosphatephosphoenolpyruvate forming | Phosphate + Oxaloacetate + H+ <-> H2O + CO2 + Phosphoenolpyruvate | cytosol_0 | 4.1.1.31 | fig|287.6644.peg.1394 | -
Lactate NAD oxidoreductase | NAD + D-Lactate <-> NADH + Pyruvate + H+ | cytosol_0 | 1.1.1.28 | (fig|287.6644.peg.4844 or fig|287.6644.peg.2371) or (fig|287.6644.peg.4844 or fig|287.6644.peg.2371) | -
Lactaldehyde NAD 2 oxidoreductase | H2O + NAD + D-Lactaldehyde <-> NADH + 2 H+ + D-Lactate | cytosol_0 | 1.2.1.23 | fig|287.6644.peg.4499 or fig|287.6644.peg.3392 | -
diphosphate acetate phosphotransferase | PPi + Acetate <-> Phosphate + Acetylphosphate | cytosol_0 | 2.7.2.12 | fig|287.6644.peg.6172 | -
S Lactoylglutathione hydrolase | H2O + (R)-S-Lactoylglutathione -> GSH + H+ + D-Lactate | cytosol_0 | 3.1.2.6 | fig|287.6644.peg.3820 | -
S Lactoylglutathione methylglyoxal lyase isomerizing | (R)-S-Lactoylglutathione <-> GSH + 2-Oxopropanal | cytosol_0 | 4.4.1.5 | fig|287.6644.peg.1566 or fig|287.6644.peg.6054 or fig|287.6644.peg.5107 | -
acetyl CoA glyoxylate C acetyltransferase thioester hydrolysing carboxymethyl forming | H2O + Acetyl-CoA + Glyoxalate -> CoA + H+ + L-Malate | cytosol_0 | 2.3.3.9, 4.1.3.2 | fig|287.6644.peg.551 | -
(S)-Malate:(acceptor) oxidoreductase | FAD + H+ + L-Malate <-> Oxaloacetate + FADH2 | cytosol_0 | 1.1.5.4 | fig|287.6644.peg.1637 or fig|287.6644.peg.5534 | -
S malate NAD oxidoreductase decarboxylating | NAD + L-Malate -> NADH + CO2 + Pyruvate | cytosol_0 | 1.1.1.38, 1.1.1.39 | fig|287.6644.peg.1617 | -
(S)-Malate:NADP+ oxidoreductase(oxaloacetate-decarboxylating) | NADP + L-Malate -> NADPH + CO2 + Pyruvate | cytosol_0 | 1.1.1.40 | fig|287.6644.peg.5972 | -

Subsystem: Pyruvate metabolism